Riboflavin metabolism in Homo sapiens
Subsystem of blankName (saracardoso/Metabolic_Models), a genome-scale metabolic model of Homo sapiens. It holds 6 reactions and 13 genes.

1. MAR06509, EC 3.6.1.9, 3.6.1.18
   FAD + H2O -> AMP + FMN + 2 H+  (cytosol)
   Genes: ENPP3 or ENPP1
   Evidence: PMID 11579996, 11946484, 1315502, 5636362, 8881717, 9211338

2. MAR06507, EC 3.1.3.2
   FMN + H2O -> Pi + riboflavin  (cytosol)
   Genes: ACP3 or ACP5 or ACP4 or ACP1 or PXYLP1 or ACP6 or ACP7
   Evidence: PMID 12623014, 14630025 Closed in the default model.

3. MAR06506, EC 2.7.1.26
   ATP + riboflavin -> ADP + FMN + H+  (cytosol)
   Genes: RFK
   Evidence: PMID 12623014, 14630025

4. MAR06508, EC 2.7.7.2
   ATP + FMN + H+ -> FAD + PPi  (cytosol)
   Genes: FLAD1 or LENEP
   Evidence: PMID 16643857, 2157358, 6298797

5. MAR06510, EC 1.5.1.38
   FAD + H+ + NADH -> FADH2 + NAD+  (cytosol)
   Evidence: PMID 10620517 Closed in the default model.

6. MAR06511, EC 1.5.1.30
   FAD + H+ + NADPH -> FADH2 + NADP+  (cytosol)
   Genes: BLVRB
   Evidence: PMID 10620517 Closed in the default model.